One subsystem of Generated by homology with MetaCyc database (JunGeng/Microbiota-D3), a genome-scale metabolic model of Turicibacter sanguinis: 4 reactions and 3 genes.

1. serine hydroxymethyltransferase;5,10-methylenetetrahydrofolate:glycine hydroxymethyltransferase, EC 2.1.2.1
   L-serine + H4PteGlun ⇌ glycine + (-)CH2H4folate + H2O  (system)
   Genes: WP_055243486.1

2. NADP-dependent methylene tetrahydrofolate dehydrogenase;NADP+-dependent methylenetetrahydrofolate dehydrogenase;NADP-dependent methylenetetrahydrofolate dehydrogenase;5,10-methylenetetrahydrofolate:NADP+ oxidoreductase, EC 1.5.1.5
   (-)CH2H4folate + NADP+ ⇌ 5-10-METHENYL-THF-GLU-N + NADPH  (system)
   Genes: WP_055275492.1

3. methenyl tetrahydrofolate cyclohydrolase;methenyltetrahydrofolate cyclohydrolase;5,10-methenyltetrahydrofolate 5-hydrolase (decyclizing);5,10-methenyl-tetrahydropteroyl-[gamma-Glu] 5-hydrolase (decyclizing), EC 3.5.4.9
   5-10-METHENYL-THF-GLU-N + H2O ⇌ FORMYL-THF-GLU-N + H+  (system)
   Genes: WP_055275492.1

4. formate--tetrahydrofolate ligase;formate:tetrahydrofolate ligase;formyltetrahydrofolate synthetase;formate:tetrahydropteroylpolyglutamate ligase;formate-tetrahydrofolate ligase, EC 6.3.4.3
   ATP + formate + H4PteGlun ⇌ ADP + FORMYL-THF-GLU-N + phosphate  (system)
   Genes: WP_055276691.1

Genes: WP_055243486.1, WP_055276691.1, WP_055275492.1

Subsystem: folate transformations I